A KEGG organism pathway
Organism: Thermotoga petrophila RKU-10 (Prokaryotes > Bacteria > Thermotogota > Thermotoga) (part 5 of 5)
The steps and any description are KEGG's general ones. This genome's genes are matched to them by orthology.

[Further reactions]
  Nicotinate D-ribonucleotide <=> Nicotinate. Nicotinate D-ribonucleotide + Diphosphate + ADP + Orthophosphate <=> Nicotinate + 5-Phospho-alpha-D-ribose 1-diphosphate + ATP + H2O + H+ (R01724, EC 6.3.4.21). Catalysed by nicotinate phosphoribosyltransferase: Tnap_0256.
  Nicotinate <=> Nicotinamide. Nicotinamide + H2O <=> Nicotinate + Ammonia (R01268, EC 3.5.1.19). Catalysed by nicotinamidase/pyrazinamidase: Tnap_0257.
  Nicotinate D-ribonucleotide <=> Deamino-NAD+. Deamino-NAD+ + H2O <=> AMP + Nicotinate D-ribonucleotide (R03004, EC 3.6.1.9). Catalysed by nucleoside triphosphate diphosphatase: Tnap_0014.
  Nicotinate D-ribonucleotide <=> Nicotinate D-ribonucleoside. Nicotinate D-ribonucleotide + H2O <=> Nicotinate D-ribonucleoside + Orthophosphate (R03346, EC 3.1.3.5). Catalysed by 5'/3'-nucleotidase: Tnap_1144; 5'-nucleotidase / UDP-sugar diphosphatase: Tnap_0635.
  Nicotinate D-ribonucleoside <=> Nicotinate. Nicotinate D-ribonucleoside + Orthophosphate <=> Nicotinate + alpha-D-Ribose 1-phosphate + H+ (R02295, EC 2.4.2.1). Catalysed by purine-nucleoside phosphorylase: Tnap_1070, Tnap_1211.
  NAD+ <=> NADP+. ATP + NAD+ <=> ADP + NADP+ (R00104, EC 2.7.1.23). Catalysed by NAD+ kinase: Tnap_1074.
  NAD+ <=> Nicotinamide. NAD+ + Histone N6-acetyl-L-lysine + H2O <=> Nicotinamide + Histone-L-lysine + O-Acetyl-ADP-ribose + H+ (R10633, EC 2.3.1.286). Catalysed by NAD-dependent protein deacetylase/lipoamidase: Tnap_0272.
  NAD+ <=> Nicotinamide. NAD+ + Protein N6-acetyl-L-lysine + H2O <=> Nicotinamide + Protein lysine + O-Acetyl-ADP-ribose + H+ (R10634, EC 2.3.1.286). Catalysed by NAD-dependent protein deacetylase/lipoamidase: Tnap_0272.
  dGDP <=> dGTP. dGTP + Pyruvate <=> dGDP + Phosphoenolpyruvate (R01858, EC 2.7.1.40). Catalysed by pyruvate kinase: Tnap_0838.
  dGDP <=> dGMP. ATP + dGMP <=> ADP + dGDP (R02090, EC 2.7.4.8). Catalysed by guanylate kinase: Tnap_1117.
  dCDP <=> dCMP. ATP + dCMP <=> ADP + dCDP (R01665, EC 2.7.4.25). Catalysed by CMP/dCMP kinase: Tnap_1369.
  1,4-beta-D-Mannan <=> D-Mannose. 1,4-beta-D-Mannan + (n-1) H2O <=> n D-Mannose (R01332, EC 3.2.1.78). Catalysed by mannan endo-1,4-beta-mannosidase: Tnap_1565.
  4-Guanidinobutanamide <=> 4-Guanidinobutanoate. 4-Guanidinobutanamide + H2O <=> 4-Guanidinobutanoate + Ammonia (R03180, EC 3.5.1.4). Catalysed by amidase: Tnap_0749.
  Indole <=> L-Tryptophan. L-Serine + Indole <=> L-Tryptophan + H2O (R00674, EC 4.2.1.20). Catalysed by tryptophan synthase alpha chain: Tnap_0767; tryptophan synthase beta chain: Tnap_0768; tryptophan synthase beta chain: Tnap_0319.
  D-Gluconic acid <=> 6-Phospho-D-gluconate. ATP + D-Gluconic acid <=> ADP + 6-Phospho-D-gluconate (R01737, EC 2.7.1.12). Catalysed by gluconokinase: Tnap_0225.
  O-Phospho-L-serine <=> L-Cysteine. O-Phospho-L-serine + Hydrogen sulfide <=> L-Cysteine + Orthophosphate (R07274, EC 2.5.1.47). Catalysed by cysteine synthase: Tnap_0461.
  Thymine <=> Thymidine. Thymidine + Orthophosphate <=> Thymine + 2-Deoxy-D-ribose 1-phosphate (R01570, EC 2.4.2.2). Catalysed by pyrimidine-nucleoside phosphorylase: Tnap_1153.
  Thymidine <=> dTMP. ATP + Thymidine <=> ADP + dTMP (R01567, EC 2.7.1.21). Catalysed by thymidine kinase: Tnap_0193.
  dTTP <=> dTMP. dTTP + H2O <=> dTMP + Diphosphate (R11323, EC 3.6.1.9, 3.6.1.-). Catalysed by nucleoside triphosphate diphosphatase: Tnap_0014; nucleoside triphosphate pyrophosphatase: Tnap_1252.
  Thymidine <=> dTMP. dTMP + H2O <=> Thymidine + Orthophosphate (R01569, EC 3.1.3.5). Catalysed by 5'/3'-nucleotidase: Tnap_1144; 5'-nucleotidase / UDP-sugar diphosphatase: Tnap_0635.
  Biotin <=> Biotinyl-5'-AMP. ATP + Biotin <=> Diphosphate + Biotinyl-5'-AMP (R01074, EC 6.3.4.15). Catalysed by BirA family transcriptional regulator, biotin operon repressor / biotin---[acetyl-CoA-carboxylase] ligase: Tnap_0854.
  Biotinyl-5'-AMP <=> Holo-[carboxylase]. Biotinyl-5'-AMP + Apo-[carboxylase] <=> AMP + Holo-[carboxylase] (R05145, EC 6.3.4.15). Catalysed by BirA family transcriptional regulator, biotin operon repressor / biotin---[acetyl-CoA-carboxylase] ligase: Tnap_0854.
  Starch <=> Dextrin. Starch <=> Dextrin + Maltose (R02112, EC 3.2.1.1, 3.2.1.133). Catalysed by alpha-amylase: Tnap_0158, Tnap_0587, Tnap_1156; cyclomaltodextrinase / maltogenic alpha-amylase / neopullulanase: Tnap_0583.
  Cyclomaltodextrin <=> Maltodextrin. Cyclomaltodextrin + H2O <=> Maltodextrin (R03122, EC 3.2.1.54). Catalysed by cyclomaltodextrinase / maltogenic alpha-amylase / neopullulanase: Tnap_0583.
  Maltodextrin <=> Maltose. Maltodextrin + H2O <=> Maltose (R11262, EC 3.2.1.1, 3.2.1.133). Catalysed by alpha-amylase: Tnap_0158, Tnap_0587, Tnap_1156; cyclomaltodextrinase / maltogenic alpha-amylase / neopullulanase: Tnap_0583.
  S-Adenosyl-L-homocysteine <=> S-Inosyl-L-homocysteine. S-Adenosyl-L-homocysteine + H2O <=> S-Inosyl-L-homocysteine + Ammonia (R00193, EC 3.5.4.28). Catalysed by 5-methylthioadenosine/S-adenosylhomocysteine deaminase: Tnap_1808.
  Tetrahydrobiopterin <=> 7,8-Dihydrobiopterin. Tetrahydrobiopterin + NADP+ <=> 7,8-Dihydrobiopterin + NADPH + H+ (R11765, EC 1.5.1.3). Catalysed by dihydrofolate reductase: Tnap_1165.
  Naringenin <=> Naringenin 7-O-beta-D-glucoside. Naringenin 7-O-beta-D-glucoside + H2O <=> Naringenin + beta-D-Glucose (R13081, EC 3.2.1.21). Catalysed by beta-glucosidase: Tnap_0656; beta-glucosidase: Tnap_0602.
  (S)-4-Hydroxymandelonitrile <=> Dhurrin. Dhurrin + H2O <=> (S)-4-Hydroxymandelonitrile + beta-D-Glucose (R10035, EC 3.2.1.21). Catalysed by beta-glucosidase: Tnap_0656; beta-glucosidase: Tnap_0602.
  L-Ribulose 5-phosphate <=> L-Ribulose. ATP + L-Ribulose <=> ADP + L-Ribulose 5-phosphate (R02439, EC 2.7.1.16). Catalysed by ribulokinase: Tnap_0916.
  Propanoate <=> Propanoyl phosphate. ATP + Propanoate <=> ADP + Propanoyl phosphate (R01353, EC 2.7.2.1). Catalysed by acetate kinase: Tnap_0904.
  D-Tagatose 6-phosphate <=> D-Tagatose 1,6-bisphosphate. D-Tagatose 6-phosphate + ATP <=> D-Tagatose 1,6-bisphosphate + ADP (R03236, EC 2.7.1.11). Catalysed by 6-phosphofructokinase 1: Tnap_0839; ATP-dependent phosphofructokinase / diphosphate-dependent phosphofructokinase: Tnap_0921.
  D-Tagatose 6-phosphate <=> D-Tagatose 1,6-bisphosphate. CTP + D-Tagatose 6-phosphate <=> CDP + D-Tagatose 1,6-bisphosphate (R03237, EC 2.7.1.11). Catalysed by 6-phosphofructokinase 1: Tnap_0839.
  D-Tagatose 6-phosphate <=> D-Tagatose 1,6-bisphosphate. UTP + D-Tagatose 6-phosphate <=> UDP + D-Tagatose 1,6-bisphosphate (R03238, EC 2.7.1.11). Catalysed by 6-phosphofructokinase 1: Tnap_0839.
  D-Tagatose 6-phosphate <=> D-Tagatose 1,6-bisphosphate. ITP + D-Tagatose 6-phosphate <=> IDP + D-Tagatose 1,6-bisphosphate (R03239, EC 2.7.1.11). Catalysed by 6-phosphofructokinase 1: Tnap_0839.
  myo-Inositol 4-phosphate <=> myo-Inositol. myo-Inositol 4-phosphate + H2O <=> myo-Inositol + Orthophosphate (R01186, EC 3.1.3.25). Catalysed by myo-inositol-1(or 4)-monophosphatase: Tnap_1396.
  1D-myo-Inositol 3-phosphate <=> CDP-1L-myo-inositol. CTP + 1D-myo-Inositol 3-phosphate <=> Diphosphate + CDP-1L-myo-inositol (R09669, EC 2.7.7.74). Catalysed by 1L-myo-inositol 1-phosphate cytidylyltransferase: Tnap_1392.
  CDP-1L-myo-inositol <=> Bis(1L-myo-inositol)-3,1'-phosphate 1-phosphate. CDP-1L-myo-inositol + 1D-myo-Inositol 3-phosphate <=> CMP + Bis(1L-myo-inositol)-3,1'-phosphate 1-phosphate (R09670, EC 2.7.8.34). Catalysed by CDP-L-myo-inositol myo-inositolphosphotransferase: Tnap_1393.
  3,4-Dihydroxymandelaldehyde <=> 3,4-Dihydroxyphenylethyleneglycol. 3,4-Dihydroxyphenylethyleneglycol + NAD+ <=> 3,4-Dihydroxymandelaldehyde + NADH + H+ (R04880, EC 1.1.1.1). Catalysed by alcohol dehydrogenase: Tnap_0741.
  3'-Phosphoadenylyl sulfate <=> Adenylyl sulfate. 3'-Phosphoadenylyl sulfate + H2O <=> Adenylyl sulfate + Orthophosphate (R00508, EC 3.1.3.7). Catalysed by bifunctional oligoribonuclease and PAP phosphatase NrnA: Tnap_1212.
  D-Galactose <=> D-Tagatose (R13545, EC 5.3.1.4). Catalysed by L-arabinose isomerase: Tnap_0906.
  Arabinan <=> L-Arabinose. Arabinan + H2O <=> Arabinan + L-Arabinose (R01762, EC 3.2.1.55). Catalysed by alpha-L-arabinofuranosidase: Tnap_0911.
  Lactose <=> alpha-D-Glucose + D-Galactose. Lactose + H2O <=> alpha-D-Glucose + D-Galactose (R01678, EC 3.2.1.23). Catalysed by beta-galactosidase: Tnap_1578.
  Raffinose <=> Sucrose. Raffinose + H2O <=> D-Galactose + Sucrose (R01103, EC 3.2.1.22). Catalysed by alpha-galactosidase: Tnap_1579.
  Raffinose <=> Melibiose. Raffinose + H2O <=> Melibiose + D-Fructose (R02410, EC 3.2.1.26). Catalysed by beta-fructofuranosidase: Tnap_1397.
  Melibiose <=> D-Glucose. Melibiose + H2O <=> D-Galactose + D-Glucose (R01101, EC 3.2.1.22). Catalysed by alpha-galactosidase: Tnap_1579.
  Stachyose <=> D-Gal alpha 1->6D-Gal alpha 1->6D-Glucose. Stachyose + H2O <=> D-Gal alpha 1->6D-Gal alpha 1->6D-Glucose + D-Fructose (R03635, EC 3.2.1.26). Catalysed by beta-fructofuranosidase: Tnap_1397.
  D-Gal alpha 1->6D-Gal alpha 1->6D-Glucose <=> D-Galactose. D-Gal alpha 1->6D-Gal alpha 1->6D-Glucose + H2O <=> D-Galactose + Melibiose (R05549, EC 3.2.1.22). Catalysed by alpha-galactosidase: Tnap_1579.
  Raffinose <=> Stachyose. Stachyose + H2O <=> Raffinose + D-Galactose (R03634, EC 3.2.1.22). Catalysed by alpha-galactosidase: Tnap_1579.
  sn-Glycerol 3-phosphate <=> Glycerone phosphate. sn-Glycerol 3-phosphate + NAD+ <=> Glycerone phosphate + NADH + H+ (R00842, EC 1.1.1.94). Catalysed by glycerol-3-phosphate dehydrogenase (NAD(P)+): Tnap_0183.
  sn-Glycerol 3-phosphate <=> Glycerone phosphate. sn-Glycerol 3-phosphate + NADP+ <=> Glycerone phosphate + NADPH + H+ (R00844, EC 1.1.1.94). Catalysed by glycerol-3-phosphate dehydrogenase (NAD(P)+): Tnap_0183.
  sn-Glycerol 3-phosphate <=> Glycerol. ATP + Glycerol <=> ADP + sn-Glycerol 3-phosphate (R00847, EC 2.7.1.30). Catalysed by glycerol kinase: Tnap_1382.
  sn-Glycerol 3-phosphate <=> Glycerone phosphate. sn-Glycerol 3-phosphate + FAD <=> Glycerone phosphate + FADH2 (R00848, EC 1.1.5.3). Catalysed by glycerol-3-phosphate dehydrogenase: Tnap_1380.
  sn-Glycerol 3-phosphate <=> 1-Acyl-sn-glycerol 3-phosphate. Acyl phosphate + sn-Glycerol 3-phosphate <=> 1-Acyl-sn-glycerol 3-phosphate + Orthophosphate (R12241, EC 2.3.1.275). Catalysed by acyl phosphate:glycerol-3-phosphate acyltransferase: Tnap_1364.
  Diglucosyldiacylglycerol <=> Glycerophosphoglycoglycerolipid. Phosphatidylglycerol + Diglucosyldiacylglycerol <=> 1,2-Diacyl-sn-glycerol + Glycerophosphoglycoglycerolipid (R05081, EC 2.7.8.20). Catalysed by lipoteichoic acid synthase: Tnap_1103.
  alpha-Kojibiosyldiacylglycerol <=> Glycerophosphoglycoglycerolipid. Phosphatidylglycerol + alpha-Kojibiosyldiacylglycerol <=> 1,2-Diacyl-sn-glycerol + Glycerophosphoglycoglycerolipid (R10849, EC 2.7.8.20). Catalysed by lipoteichoic acid synthase: Tnap_1103.
  [Glycine cleavage system H]-N6-octanoyl-L-lysine <=> Dihydrolipoylprotein (R12691). Catalysed by lipoyl synthase: Tnap_0634; lipoyl synthase: Tnap_0873.
  N-Acetyl-D-glucosamine 6-phosphate <=> D-Glucosamine 6-phosphate. N-Acetyl-D-glucosamine 6-phosphate + H2O <=> D-Glucosamine 6-phosphate + Acetate (R02059, EC 3.5.1.25). Catalysed by N-acetylglucosamine-6-phosphate deacetylase: Tnap_0115.
  Lactosylceramide <=> Globotriaosylceramide. H2O + Globotriaosylceramide <=> D-Galactose + Lactosylceramide (R05961, EC 3.2.1.22). Catalysed by alpha-galactosidase: Tnap_1579.
  CDP-diacylglycerol <=> Phosphatidylglycerophosphate. CDP-diacylglycerol + sn-Glycerol 3-phosphate <=> CMP + Phosphatidylglycerophosphate (R01801, EC 2.7.8.5). Catalysed by CDP-diacylglycerol---glycerol-3-phosphate 3-phosphatidyltransferase: Tnap_0618.
  Phosphatidylglycerophosphate <=> Phosphatidylglycerol. Phosphatidylglycerophosphate + H2O <=> Phosphatidylglycerol + Orthophosphate (R02029, EC 3.1.3.27). Catalysed by phosphatidylglycerophosphatase: Tnap_0801.
  D-Glucose 6-phosphate <=> D-Glucose. ATP + D-Glucose <=> ADP + D-Glucose 6-phosphate (R00299, EC 2.7.1.2). Catalysed by glucokinase: Tnap_1340.
  D-Glucose 6-phosphate <=> D-Fructose 6-phosphate (R00771, EC 5.3.1.9). Catalysed by glucose-6-phosphate isomerase: Tnap_1418.
  D-Glucose 6-phosphate <=> 1D-myo-Inositol 3-phosphate (R07324, EC 5.5.1.4). Catalysed by myo-inositol-1-phosphate synthase: Tnap_1391.
  Lactosylceramide <=> Glucosylceramide. Lactosylceramide + H2O <=> Glucosylceramide + D-Galactose (R03355, EC 3.2.1.23). Catalysed by beta-galactosidase: Tnap_1578.
  L-Fucose <=> L-Fuculose (R03163, EC 5.3.1.25, 5.3.1.3). Catalysed by L-fucose/D-arabinose isomerase: Tnap_0946.
  4-Hydroxy-2-oxoglutarate <=> Glyoxylate. 4-Hydroxy-2-oxoglutarate <=> Pyruvate + Glyoxylate (R00470, EC 4.1.3.42). Catalysed by 2-dehydro-3-deoxyphosphogluconate aldolase / (4S)-4-hydroxy-2-oxoglutarate aldolase: Tnap_0696.
  ITP <=> IMP. ITP + H2O <=> IMP + Diphosphate (R00720, EC 3.6.1.66). Catalysed by XTP/dITP diphosphohydrolase: Tnap_0789; nucleoside triphosphate diphosphatase: Tnap_0014.
  Ethanol <=> Acetaldehyde. Ethanol + NAD+ <=> Acetaldehyde + NADH + H+ (R00754, EC 1.1.1.1). Catalysed by alcohol dehydrogenase: Tnap_0741.
  D-Sorbitol <=> D-Fructose. D-Sorbitol + NAD+ <=> D-Fructose + NADH + H+ (R00875, EC 1.1.1.14). Catalysed by L-iditol 2-dehydrogenase: Tnap_0936.
  D-Ribose <=> D-Ribose 5-phosphate. ATP + D-Ribose <=> ADP + D-Ribose 5-phosphate (R01051, EC 2.7.1.15). Catalysed by ribokinase: Tnap_1790.
  ADP-ribose <=> D-Ribose 5-phosphate. ADP-ribose + H2O <=> AMP + D-Ribose 5-phosphate (R01054, EC 3.6.1.13, 3.6.1.-). Catalysed by ADP-ribose diphosphatase: Tnap_1592.
  Butanoylphosphate <=> Butanoyl-CoA. Butanoyl-CoA + Orthophosphate <=> CoA + Butanoylphosphate (R01174, EC 2.3.1.19). Catalysed by phosphate butyryltransferase: Tnap_1060.
  O-Acetyl-L-homoserine <=> L-Homocysteine. O-Acetyl-L-homoserine + Hydrogen sulfide <=> L-Homocysteine + Acetate (R01287, EC 2.5.1.49). Catalysed by O-acetylhomoserine (thiol)-lyase: Tnap_0045.
  D-Xylose <=> D-Xylulose (R01432, EC 5.3.1.5). Catalysed by xylose isomerase: Tnap_1139.
  Cob(I)alamin <=> Cobamide coenzyme. ATP + Cob(I)alamin <=> Triphosphate + Cobamide coenzyme (R01492, EC 2.5.1.17). Catalysed by cob(I)alamin adenosyltransferase: Tnap_1345.
  Deoxycytidine <=> dCMP. dCMP + H2O <=> Deoxycytidine + Orthophosphate (R01664, EC 3.1.3.5). Catalysed by 5'/3'-nucleotidase: Tnap_1144; 5'-nucleotidase / UDP-sugar diphosphatase: Tnap_0635.
  Butanoylphosphate <=> Butanoic acid. ATP + Butanoic acid <=> ADP + Butanoylphosphate (R01688, EC 2.7.2.7). Catalysed by butyrate kinase: Tnap_1059, Tnap_1061.
  (R)-S-Lactoylglutathione <=> (R)-Lactate. (R)-S-Lactoylglutathione + H2O <=> Glutathione + (R)-Lactate (R01736, EC 3.1.2.6). Catalysed by hydroxyacylglutathione hydrolase: Tnap_0765, Tnap_1508.
  O-Acetyl-L-homoserine <=> L-Homoserine. Acetyl-CoA + L-Homoserine <=> CoA + O-Acetyl-L-homoserine (R01776, EC 2.3.1.31). Catalysed by homoserine O-succinyltransferase/O-acetyltransferase: Tnap_0046.
  O-Acetyl-L-homoserine <=> L-Homocysteine. O-Acetyl-L-homoserine + Thiosulfate + Thioredoxin + H+ <=> L-Homocysteine + Sulfite + Thioredoxin disulfide + Acetate (R02026). Catalysed by O-acetylhomoserine (thiol)-lyase: Tnap_0045.
  Nicotinamide-beta-riboside <=> Nicotinamide. Nicotinamide-beta-riboside + Orthophosphate <=> Nicotinamide + alpha-D-Ribose 1-phosphate (R02294, EC 2.4.2.1). Catalysed by purine-nucleoside phosphorylase: Tnap_1070, Tnap_1211.
  Nicotinamide-beta-riboside <=> Nicotinamide D-ribonucleotide. Nicotinamide D-ribonucleotide + H2O <=> Nicotinamide-beta-riboside + Orthophosphate (R02323, EC 3.1.3.5). Catalysed by 5'/3'-nucleotidase: Tnap_1144; 5'-nucleotidase / UDP-sugar diphosphatase: Tnap_0635.
  Nicotinamide D-ribonucleotide <=> NAD+. NAD+ + H2O <=> AMP + Nicotinamide D-ribonucleotide (R00103, EC 3.6.1.9). Catalysed by nucleoside triphosphate diphosphatase: Tnap_0014.
  Nicotinamide D-ribonucleotide <=> NAD+. ATP + Nicotinamide D-ribonucleotide <=> Diphosphate + NAD+ (R00137, EC 2.7.7.18). Catalysed by nicotinate-nucleotide adenylyltransferase: Tnap_0727.
  L-Rhamnose <=> L-Rhamnulose (R02437, EC 5.3.1.14). Catalysed by L-rhamnose isomerase / sugar isomerase: Tnap_1696.
  L-Rhamnulose <=> L-Rhamnulose 1-phosphate. ATP + L-Rhamnulose <=> ADP + L-Rhamnulose 1-phosphate (R03014, EC 2.7.1.5). Catalysed by rhamnulokinase: Tnap_1694.
  L-Rhamnulose 1-phosphate <=> Glycerone phosphate. L-Rhamnulose 1-phosphate <=> Glycerone phosphate + (S)-Lactaldehyde (R02263, EC 4.1.2.19). Catalysed by rhamnulose-1-phosphate aldolase: Tnap_1695.
  Deoxycytidine <=> Deoxyuridine. Deoxycytidine + H2O <=> Deoxyuridine + Ammonia (R02485, EC 3.5.4.5). Catalysed by cytidine deaminase: Tnap_0081.
  Deoxyuridine <=> dUMP. ATP + Deoxyuridine <=> ADP + dUMP (R02099, EC 2.7.1.21). Catalysed by thymidine kinase: Tnap_0193.
  Deoxyuridine <=> dUMP. dUMP + H2O <=> Deoxyuridine + Orthophosphate (R02102, EC 3.1.3.5). Catalysed by 5'/3'-nucleotidase: Tnap_1144; 5'-nucleotidase / UDP-sugar diphosphatase: Tnap_0635.
  Deoxyuridine <=> Uracil. Deoxyuridine + Orthophosphate <=> Uracil + 2-Deoxy-D-ribose 1-phosphate (R02484, EC 2.4.2.2, 2.4.2.1). Catalysed by pyrimidine-nucleoside phosphorylase: Tnap_1153; purine-nucleoside phosphorylase: Tnap_1070, Tnap_1211.
  beta-D-Fructose 6-phosphate <=> alpha-D-Glucose 6-phosphate. alpha-D-Glucose 6-phosphate <=> beta-D-Fructose 6-phosphate (R02740, EC 5.3.1.9). Catalysed by glucose-6-phosphate isomerase: Tnap_1418.
  2-Deoxy-D-ribose 1-phosphate <=> 2-Deoxy-D-ribose 5-phosphate (R02749, EC 5.4.2.7). Catalysed by phosphopentomutase: Tnap_0797.
  2-Deoxy-D-ribose 5-phosphate <=> D-Glyceraldehyde 3-phosphate. 2-Deoxy-D-ribose 5-phosphate <=> D-Glyceraldehyde 3-phosphate + Acetaldehyde (R01066, EC 4.1.2.4). Catalysed by deoxyribose-phosphate aldolase: Tnap_1249.
  2-Deoxy-D-ribose 5-phosphate <=> Deoxyribose. 2-Deoxy-D-ribose 5-phosphate + ADP <=> Deoxyribose + ATP (R02750, EC 2.7.1.15). Catalysed by ribokinase: Tnap_1790.
  3-Oxoacyl-[acyl-carrier protein] <=> (3R)-3-Hydroxyacyl-[acyl-carrier protein]. (3R)-3-Hydroxyacyl-[acyl-carrier protein] + NADP+ <=> 3-Oxoacyl-[acyl-carrier protein] + NADPH + H+ (R02767, EC 1.1.1.100). Catalysed by 3-oxoacyl-[acyl-carrier protein] reductase: Tnap_1082, Tnap_1600.
  (3R)-3-Hydroxyacyl-[acyl-carrier protein] <=> trans-2,3-Dehydroacyl-[acyl-carrier protein]. (3R)-3-Hydroxyacyl-[acyl-carrier protein] <=> trans-2,3-Dehydroacyl-[acyl-carrier protein] + H2O (R10208, EC 4.2.1.59). Catalysed by 3-hydroxyacyl-[acyl-carrier-protein] dehydratase: Tnap_0128.
  UDP-N-acetylmuramoyl-L-alanine <=> UDP-N-acetylmuramoyl-L-alanyl-D-glutamate. ATP + UDP-N-acetylmuramoyl-L-alanine + D-Glutamate <=> ADP + Orthophosphate + UDP-N-acetylmuramoyl-L-alanyl-D-glutamate (R02783, EC 6.3.2.9). Catalysed by UDP-N-acetylmuramoylalanine--D-glutamate ligase: Tnap_0864.
  UDP-N-acetylmuramoyl-L-alanyl-gamma-D-glutamyl-L-lysine <=> UDPMurNAc(oyl-L-Ala-D-gamma-Glu-L-Lys-D-Ala-D-Ala). ATP + UDP-N-acetylmuramoyl-L-alanyl-gamma-D-glutamyl-L-lysine + D-Alanyl-D-alanine <=> ADP + Orthophosphate + UDPMurNAc(oyl-L-Ala-D-gamma-Glu-L-Lys-D-Ala-D-Ala) (R04573, EC 6.3.2.10). Catalysed by UDP-N-acetylmuramoyl-tripeptide--D-alanyl-D-alanine ligase: Tnap_0866.
  UDPMurNAc(oyl-L-Ala-D-gamma-Glu-L-Lys-D-Ala-D-Ala) <=> MurAc(oyl-L-Ala-D-gamma-Glu-L-Lys-D-Ala-D-Ala)-diphospho-undecaprenol. UDPMurNAc(oyl-L-Ala-D-gamma-Glu-L-Lys-D-Ala-D-Ala) + di-trans,poly-cis-Undecaprenyl phosphate <=> UMP + MurAc(oyl-L-Ala-D-gamma-Glu-L-Lys-D-Ala-D-Ala)-diphospho-undecaprenol (R05629, EC 2.7.8.13). Catalysed by phospho-N-acetylmuramoyl-pentapeptide-transferase: Tnap_0865.
  MurAc(oyl-L-Ala-D-gamma-Glu-L-Lys-D-Ala-D-Ala)-diphospho-undecaprenol <=> Undecaprenyl-diphospho-N-acetylmuramoyl-(N-acetylglucosamine)-L-alanyl-gamma-D-glutamyl-L-lysyl-D-alanyl-D-alanine. MurAc(oyl-L-Ala-D-gamma-Glu-L-Lys-D-Ala-D-Ala)-diphospho-undecaprenol + UDP-N-acetyl-alpha-D-glucosamine <=> Undecaprenyl-diphospho-N-acetylmuramoyl-(N-acetylglucosamine)-L-alanyl-gamma-D-glutamyl-L-lysyl-D-alanyl-D-alanine + UDP (R05662, EC 2.4.1.227). Catalysed by UDP-N-acetylglucosamine--N-acetylmuramyl-(pentapeptide) pyrophosphoryl-undecaprenol N-acetylglucosamine transferase: Tnap_0862.
  XTP <=> Xanthosine 5'-phosphate. XTP + H2O <=> Xanthosine 5'-phosphate + Diphosphate (R02720, EC 3.6.1.66). Catalysed by XTP/dITP diphosphohydrolase: Tnap_0789.
  Pantetheine <=> Pantetheine 4'-phosphate. ATP + Pantetheine <=> ADP + Pantetheine 4'-phosphate (R02971, EC 2.7.1.33). Catalysed by type III pantothenate kinase: Tnap_0044.
  3-Mercaptolactate <=> Mercaptopyruvate. 3-Mercaptolactate + NAD+ <=> Mercaptopyruvate + NADH + H+ (R03104, EC 1.1.1.27). Catalysed by L-lactate dehydrogenase: Tnap_0624.
  UDP-N-acetylmuramoyl-L-alanine <=> UDP-N-acetylmuramate. ATP + UDP-N-acetylmuramate + L-Alanine <=> ADP + Orthophosphate + UDP-N-acetylmuramoyl-L-alanine (R03193, EC 6.3.2.8). Catalysed by UDP-N-acetylmuramate--alanine ligase: Tnap_0861.
  3'-AMP <=> Adenosine. 3'-AMP + H2O <=> Adenosine + Orthophosphate (R01562, EC 3.1.3.6). Catalysed by 5'/3'-nucleotidase: Tnap_1144.
  3'-UMP <=> Uridine. 3'-UMP + H2O <=> Uridine + Orthophosphate (R01877, EC 3.1.3.6). Catalysed by 5'/3'-nucleotidase: Tnap_1144.
  Carbamate <=> Carbamoyl phosphate. ATP + Carbamate <=> ADP + Carbamoyl phosphate (R01395, EC 6.3.5.5). Catalysed by carbamoyl-phosphate synthase large subunit: Tnap_0337; carbamoyl-phosphate synthase small subunit: Tnap_0338.
  D-Allose 6-phosphate <=> D-Allulose 6-phosphate (R09030, EC 5.3.1.6). Catalysed by ribose 5-phosphate isomerase B: Tnap_1687.
  L-Selenocysteine <=> L-Alanine + Hydrogen selenide. L-Selenocysteine + Reduced acceptor <=> Hydrogen selenide + L-Alanine + Acceptor (R03599, EC 4.4.1.16). Catalysed by cysteine desulfurase / selenocysteine lyase: Tnap_1432.
  Glutaminyl-tRNA <=> L-Glutamyl-tRNA(Gln). Glutaminyl-tRNA + L-Glutamate + Orthophosphate + ADP <=> L-Glutamyl-tRNA(Gln) + L-Glutamine + ATP + H2O (R03905, EC 6.3.5.7). Catalysed by aspartyl-tRNA(Asn)/glutamyl-tRNA(Gln) amidotransferase subunit A: Tnap_1522; aspartyl-tRNA(Asn)/glutamyl-tRNA(Gln) amidotransferase subunit B: Tnap_1521; aspartyl-tRNA(Asn)/glutamyl-tRNA(Gln) amidotransferase subunit C: Tnap_0882.
  L-Glutamyl-tRNA(Gln) <=> L-Glutamate. ATP + L-Glutamate + tRNA(Gln) <=> AMP + Diphosphate + L-Glutamyl-tRNA(Gln) (R03651, EC 6.1.1.24). Catalysed by nondiscriminating glutamyl-tRNA synthetase: Tnap_1452.
  3'-CMP <=> Cytidine. 3'-CMP + H2O <=> Cytidine + Orthophosphate (R02370, EC 3.1.3.6). Catalysed by 5'/3'-nucleotidase: Tnap_1144.
  alpha-D-Galactosyl-(1->4)-beta-D-galactosyl-(1->4)-beta-D-glucosyl-(1<->1)-ceramide <=> Lactosylceramide. alpha-D-Galactosyl-(1->4)-beta-D-galactosyl-(1->4)-beta-D-glucosyl-(1<->1)-ceramide + H2O <=> D-Galactose + Lactosylceramide (R03618, EC 3.2.1.22). Catalysed by alpha-galactosidase: Tnap_1579.
  Selenohomocysteine <=> L-Selenomethionine. Selenohomocysteine + 5-Methyltetrahydropteroyltri-L-glutamate <=> L-Selenomethionine + Tetrahydropteroyltri-L-glutamate (R09365, EC 2.1.1.13, 2.1.1.14). Catalysed by 5-methyltetrahydrofolate--homocysteine methyltransferase: Tnap_0898; 5-methyltetrahydropteroyltriglutamate--homocysteine methyltransferase: Tnap_1512.
  L-Selenomethionine <=> Selenomethionyl-tRNA(Met). ATP + L-Selenomethionine + tRNA(Met) <=> AMP + Diphosphate + Selenomethionyl-tRNA(Met) (R04773, EC 6.1.1.10). Catalysed by methionyl-tRNA synthetase: Tnap_1682.
  D-Urobilinogen <=> Bilirubin beta-diglucuronide. Bilirubin beta-diglucuronide + 2 H2O + 3 Reduced acceptor <=> D-Urobilinogen + 2 D-Glucuronate + 3 Acceptor (R04979, EC 3.2.1.31). Catalysed by beta-glucuronidase: Tnap_1703.
  Guanosine 3'-phosphate <=> Guanosine. Guanosine 3'-phosphate + H2O <=> Guanosine + Orthophosphate (R02148, EC 3.1.3.6). Catalysed by 5'/3'-nucleotidase: Tnap_1144.
  trans-3-Chloroallyl aldehyde <=> trans-3-Chloro-2-propene-1-ol. trans-3-Chloro-2-propene-1-ol + NAD+ <=> trans-3-Chloroallyl aldehyde + NADH + H+ (R05233, EC 1.1.1.1). Catalysed by alcohol dehydrogenase: Tnap_0741.
  cis-3-Chloroallyl aldehyde <=> cis-3-Chloro-2-propene-1-ol. cis-3-Chloro-2-propene-1-ol + NAD+ <=> cis-3-Chloroallyl aldehyde + NADH + H+ (R05234, EC 1.1.1.1). Catalysed by alcohol dehydrogenase: Tnap_0741.
  L-Allothreonine <=> Glycine. L-Allothreonine <=> Glycine + Acetaldehyde (R06171, EC 4.1.2.48). Catalysed by threonine aldolase: Tnap_1063.
  1D-chiro-Inositol <=> 1-Keto-D-chiro-inositol. 1D-chiro-Inositol + NAD+ <=> 1-Keto-D-chiro-inositol + NADH + H+ (R09951, EC 1.1.1.369). Catalysed by myo-inositol 2-dehydrogenase / D-chiro-inositol 1-dehydrogenase: Tnap_0206.
  Linamarin <=> Acetone cyanohydrin. Linamarin + H2O <=> Acetone cyanohydrin + beta-D-Glucose (R10040, EC 3.2.1.21). Catalysed by beta-glucosidase: Tnap_0656; beta-glucosidase: Tnap_0602.
  (S)-2-Aminobutanoate <=> 2-Oxobutanoate. (S)-2-Aminobutanoate + 2-Oxoglutarate <=> 2-Oxobutanoate + L-Glutamate (R10991, EC 2.6.1.42). Catalysed by branched-chain amino acid aminotransferase: Tnap_0096.
  Acyl-[acyl-carrier protein] <=> Acyl phosphate. Acyl-[acyl-carrier protein] + Orthophosphate <=> Acyl phosphate + Acyl-carrier protein (R12240, EC 2.3.1.274). Catalysed by phosphate acyltransferase: Tnap_0779.
  Daidzin <=> Daidzein. Daidzin + H2O <=> Daidzein + beta-D-Glucose (R13051, EC 3.2.1.21). Catalysed by beta-glucosidase: Tnap_0656; beta-glucosidase: Tnap_0602.
  Acyl-[acyl-carrier protein] + Malonyl-[acyl-carrier protein] <=> 3-Oxoacyl-[acyl-carrier protein] + CO2 + Acyl-carrier protein (R02768, EC 2.3.1.179). Catalysed by 3-oxoacyl-[acyl-carrier-protein] synthase II: Tnap_0127.

[Other genes on the map]
  Tnap_1191: ATP synthase F0, [K02108]
  Tnap_1193: ATP synthase F0, [K02109]
  Tnap_1192: ATP synthase F0, [K02110]
  Tnap_1195: ATP synthase F1, alpha subunit [K02111; EC 7.1.2.2, 7.2.2.1]
  Tnap_1197: ATP synthase F1, beta subunit [K02112; EC 7.1.2.2, 7.2.2.1]
  Tnap_1194: ATP synthase F1, delta subunit [K02113]
  Tnap_1198: ATPase, F1 complex, delta/epsilon subunit-like protein [K02114]
  Tnap_1196: ATP synthase F1, gamma subunit [K02115]
  Tnap_0057: Peptidoglycan glycosyltransferase [K03587; EC 3.4.16.4]
  Tnap_0373: penicillin-binding protein 2 [K05515; EC 3.4.16.4]

The pathway described above: Metabolic pathways - Thermotoga petrophila RKU-10
KEGG pathway tnp01100

[Modules complete in this genome]
  Valine/isoleucine biosynthesis, pyruvate => valine / 2-oxobutanoate => isoleucine (M00019)
  Cysteine biosynthesis, serine => cysteine (M00021)
  Tryptophan biosynthesis, chorismate => tryptophan (M00023)
  Tetrahydrofolate biosynthesis, GTP => THF (M00126)
  Histidine biosynthesis, PRPP => histidine (M00026)
  Ornithine biosynthesis, glutamate => ornithine (M00028)
  De novo purine biosynthesis, PRPP + glutamine => IMP (M00048)
  De novo pyrimidine biosynthesis, glutamine (+ PRPP) => UMP (M00051)
  Glucuronate degradation, glucuronate => pyruvate + glyceraldehyde-3P (M00061)
  C1-unit interconversion, prokaryotes (M00140)
  Glycolysis, core module involving three-carbon compounds (M00002)
  Pentose phosphate pathway (Pentose phosphate cycle) (M00004)
  PRPP biosynthesis, ribose-5P => PRPP (M00005)
  Pentose phosphate pathway, oxidative phase, glucose-6P => ribulose-5P (M00006)
  Glycolysis (Embden-Meyerhof pathway), glucose => pyruvate (M00001)
  NAD biosynthesis, aspartate => quinolinate => NAD (M00115)
  Pentose phosphate pathway, non-oxidative phase, fructose-6P => ribose-5P (M00007)
  Proline biosynthesis, glutamate => proline (M00015)
  Threonine biosynthesis, aspartate => homoserine => threonine (M00018)
  Coenzyme A biosynthesis, pantothenate => CoA (M00120)
  Glycine cleavage system (M00621)
  Galactose degradation, Leloir pathway, galactose => alpha-D-glucose-1P (M00632)
  UDP-Gal biosynthesis, Gal => UDP-Gal (M00554)
  Isoleucine biosynthesis, threonine => 2-oxobutanoate => isoleucine (M00570)
  F-type ATPase, prokaryotes and chloroplasts (M00157)
  Phosphate acetyltransferase-acetate kinase pathway, acetyl-CoA => acetate (M00579)
  Leucine biosynthesis, 2-oxoisovalerate => 2-oxoisocaproate (M00432)
  Fatty acid biosynthesis, elongation (M00083)
  Pyruvate oxidation, pyruvate => acetyl-CoA (M00307)
  Arginine biosynthesis, ornithine => arginine (M00844)
  Glycogen biosynthesis, glucose-1P => glycogen/starch (M00854)
  UDP-GlcNAc biosynthesis, prokaryotes, Fru-6P => UDP-GlcNAc (M00909)
  Pyridoxal phosphate biosynthesis, R5P + glyceraldehyde-3P + glutamine => pyridoxal-P (M00916)
  UDP-MurNAc biosynthesis, Fru-6P => UDP-MurNAc (M00995)
  GDP-Man biosynthesis, Fru-6P => GDP-Man (M01000)

[Related pathways]
  Glycolysis / Gluconeogenesis; Citrate cycle (TCA cycle); Pentose phosphate pathway; Pentose and glucuronate interconversions; Fructose and mannose metabolism; Galactose metabolism; Ascorbate and aldarate metabolism; Fatty acid biosynthesis; Fatty acid degradation; Ubiquinone and other terpenoid-quinone biosynthesis; Oxidative phosphorylation; Arginine biosynthesis; Purine metabolism; Pyrimidine metabolism; Alanine, aspartate and glutamate metabolism; Glycine, serine and threonine metabolism; Monobactam biosynthesis; Cysteine and methionine metabolism; Valine, leucine and isoleucine degradation; Valine, leucine and isoleucine biosynthesis; Lysine biosynthesis; Arginine and proline metabolism; Carbapenem biosynthesis; Histidine metabolism; Tyrosine metabolism; Phenylalanine metabolism; Tryptophan metabolism; Phenylalanine, tyrosine and tryptophan biosynthesis; Novobiocin biosynthesis; beta-Alanine metabolism; Taurine and hypotaurine metabolism; Selenocompound metabolism; Cyanoamino acid metabolism; D-Amino acid metabolism; Glutathione metabolism; Starch and sucrose metabolism; Other glycan degradation; Amino sugar and nucleotide sugar metabolism; Streptomycin biosynthesis; O-Antigen nucleotide sugar biosynthesis; O-Antigen repeat unit biosynthesis; Exopolysaccharide biosynthesis; Peptidoglycan biosynthesis; Teichoic acid biosynthesis; Glycerolipid metabolism; Inositol phosphate metabolism; Glycerophospholipid metabolism; Sphingolipid metabolism; Pyruvate metabolism; Chloroalkane and chloroalkene degradation; Naphthalene degradation; Aminobenzoate degradation; Glyoxylate and dicarboxylate metabolism; Nitrotoluene degradation; Propanoate metabolism; Styrene degradation; Butanoate metabolism; C5-Branched dibasic acid metabolism; One carbon pool by folate; Methane metabolism; Carbon fixation by Calvin cycle; Other carbon fixation pathways; Thiamine metabolism; Riboflavin metabolism; Vitamin B6 metabolism; Nicotinate and nicotinamide metabolism; Pantothenate and CoA biosynthesis; Biotin metabolism; Lipoic acid metabolism; Folate biosynthesis; Porphyrin metabolism; Terpenoid backbone biosynthesis; Nitrogen metabolism; Sulfur metabolism; Degradation of flavonoids; Biosynthesis of various plant secondary metabolites
